One subsystem of EMBL GEMs Scardovia wiggsiae F0424, a genome-scale metabolic model of Scardovia wiggsiae F0424: 5 reactions and 2 genes.
The model file names no subsystems; reactions are grouped by the subsystem or pathway that their identifiers have in BiGG, VMH, KEGG or MetaCyc, so a group may be only a fragment of its pathway.

1. Dehydroshikimate dehydratase, EC 4.2.1.118
   3-Dehydroshikimate → H2O + 3,4-Dihydroxybenzoate  (cytosol)

2. Protocatechuate 3 4 dioxygenase, EC 1.13.11.3
   O2 + 3,4-Dihydroxybenzoate → 2 H+ + Cis,cis-Butadiene-1,2,4-tricarboxylate  (cytosol)

3. MUCCY kt, EC 5.5.1.2
   H+ + Cis,cis-Butadiene-1,2,4-tricarboxylate → 4-Carboxymuconolactone  (cytosol)

4. 4CMLCL kt, EC 4.1.1.44
   H+ + 4-Carboxymuconolactone → CO2 + 5-Oxo-4,5-dihydrofuran-2-acetate  (cytosol)
   Genes: WP_007147349.1

5. 3-oxoadipate enol-lactone hydrolase, EC 3.1.1.24
   H2O + 5-Oxo-4,5-dihydrofuran-2-acetate → H+ + 3-Oxoadipate  (cytosol)
   Genes: WP_007147609.1

Genes: WP_007147349.1, WP_007147609.1

Subsystem: Aromatic Compounds Degradation, B Ketoadipate pathway